One subsystem of AGORA2 Campylobacter jejuni subsp jejuni LMG 23223, a genome-scale metabolic model of Campylobacter jejuni subsp jejuni LMG 23223, version 2.01: 3 reactions and 9 genes.

reaction | equation | compartment | EC | gene rule | PMID
2-dehydro-3-deoxy-6-phosphogalactonate aldolase | 2-Dehydro-3-deoxy-D-galactonate 6-phosphate <=> Glyceraldehyde 3-phosphate + Pyruvate | cytosol | 4.1.2.21 | WP_002872434.1 or CJE104_RS06075 or WP_002779270.1 or WP_032599558.1 | -
UTP-Glucose-1-Phosphate Uridylyltransferase | D-Glucose 1-phosphate + H+ + UTP <=> Diphosphate + UDPglucose | cytosol | 2.7.7.9 | WP_002860681.1 or CJE104_RS01305 | -
UDPglucose 4-Epimerase | UDPglucose <=> UDP-D-galactose(2-) | cytosol | 5.1.3.2 | CJE104_RS00160 or CJE104_RS08170 or WP_002872230.1 | -

Subsystem: Galactose metabolism